Pathway: Chloroalkane and chloroalkene degradation - Staphylococcus aureus subsp. aureus 71193 (MSSA)
KEGG pathway sud00625
Organism: Staphylococcus aureus subsp. aureus 71193 (MSSA) (Prokaryotes > Bacteria > Bacilli > Staphylococcus)
Derived from the reference map by orthology, which does not show that the pathway is active here.
Class: Metabolism > Xenobiotics biodegradation and metabolism

[Reactions]
Chloroacetaldehyde => Chloroacetic acid. Chloroacetaldehyde + NAD+ + H2O <=> Chloroacetic acid + NADH + H+ (R05286, EC 1.2.1.3). Catalysed by aldehyde dehydrogenase (NAD+): ST398NM01_0181, ST398NM01_2164.
trans-3-Chloro-2-propene-1-ol => trans-3-Chloroallyl aldehyde. trans-3-Chloro-2-propene-1-ol + NAD+ <=> trans-3-Chloroallyl aldehyde + NADH + H+ (R05233, EC 1.1.1.1). Catalysed by acetaldehyde dehydrogenase / alcohol dehydrogenase: ST398NM01_0162; alcohol dehydrogenase, propanol-preferring: ST398NM01_0686.
trans-3-Chloroallyl aldehyde => trans-3-Chloroacrylic acid. trans-3-Chloroallyl aldehyde + H2O <=> trans-3-Chloroacrylic acid + 2 H+ (R05237, EC 1.2.1.3). Catalysed by aldehyde dehydrogenase (NAD+): ST398NM01_0181, ST398NM01_2164.
cis-3-Chloro-2-propene-1-ol => cis-3-Chloroallyl aldehyde. cis-3-Chloro-2-propene-1-ol + NAD+ <=> cis-3-Chloroallyl aldehyde + NADH + H+ (R05234, EC 1.1.1.1). Catalysed by acetaldehyde dehydrogenase / alcohol dehydrogenase: ST398NM01_0162; alcohol dehydrogenase, propanol-preferring: ST398NM01_0686.
cis-3-Chloroallyl aldehyde => cis-3-Chloroacrylic acid. cis-3-Chloroallyl aldehyde + H2O <=> cis-3-Chloroacrylic acid + 2 H+ (R05238, EC 1.2.1.3). Catalysed by aldehyde dehydrogenase (NAD+): ST398NM01_0181, ST398NM01_2164.
